Biosynthesis of nucleotide sugars - Sinorhizobium meliloti 2011
KEGG pathway smel01250
Organism: Sinorhizobium meliloti 2011 (Prokaryotes > Bacteria > Alphaproteobacteria > Sinorhizobium)
Genes are placed on KEGG's reference pathway by orthology. The organism may not use every step.
Class: Pathway map

## UDP-MurNAc biosynthesis, Fru-6P => UDP-MurNAc (module M00995, complete in this genome)
(1) D-Fructose 6-phosphate => D-Glucosamine 6-phosphate. L-Glutamine + D-Fructose 6-phosphate <=> L-Glutamate + D-Glucosamine 6-phosphate (R00768, EC 2.6.1.16). Catalysed by glutamine---fructose-6-phosphate transaminase (isomerizing): nodM (SM2011_a0878), glmS (SM2011_c00231), SM2011_c02877.
(2) D-Glucosamine 6-phosphate => alpha-D-Glucosamine 1-phosphate. alpha-D-Glucosamine 1-phosphate <=> D-Glucosamine 6-phosphate (R02060, EC 5.4.2.10). Catalysed by phosphoglucosamine mutase: glmM (SM2011_c00637).
(3) alpha-D-Glucosamine 1-phosphate => N-Acetyl-alpha-D-glucosamine 1-phosphate. Acetyl-CoA + alpha-D-Glucosamine 1-phosphate <=> CoA + N-Acetyl-alpha-D-glucosamine 1-phosphate (R05332, EC 2.3.1.157). Catalysed by bifunctional UDP-N-acetylglucosamine pyrophosphorylase / glucosamine-1-phosphate N-acetyltransferase: glmU (SM2011_c00232).
(4) N-Acetyl-alpha-D-glucosamine 1-phosphate => UDP-N-acetyl-alpha-D-glucosamine. UTP + N-Acetyl-alpha-D-glucosamine 1-phosphate <=> Diphosphate + UDP-N-acetyl-alpha-D-glucosamine (R00416, EC 2.7.7.23). Catalysed by bifunctional UDP-N-acetylglucosamine pyrophosphorylase / glucosamine-1-phosphate N-acetyltransferase: glmU.
(5) UDP-N-acetyl-alpha-D-glucosamine => UDP-N-acetyl-3-(1-carboxyvinyl)-D-glucosamine. Phosphoenolpyruvate + UDP-N-acetyl-alpha-D-glucosamine <=> UDP-N-acetyl-3-(1-carboxyvinyl)-D-glucosamine + Orthophosphate (R00660, EC 2.5.1.7). Catalysed by UDP-N-acetylglucosamine 1-carboxyvinyltransferase: murA (SM2011_c02305).
(6) UDP-N-acetyl-3-(1-carboxyvinyl)-D-glucosamine => UDP-N-acetylmuramate. UDP-N-acetylmuramate + NAD+ <=> UDP-N-acetyl-3-(1-carboxyvinyl)-D-glucosamine + NADH + H+ (R03191, EC 1.3.1.98). Catalysed by UDP-N-acetylmuramate dehydrogenase: murB (SM2011_c01868). Alternatively: UDP-N-acetylmuramate + NADP+ <=> UDP-N-acetyl-3-(1-carboxyvinyl)-D-glucosamine + NADPH + H+ (R03192, EC 1.3.1.98). Catalysed by UDP-N-acetylmuramate dehydrogenase: murB.

## dTDP-L-Rha biosynthesis, Glc-1P => dTDP-L-Rha (module M00793, complete in this genome)
(1) D-Glucose 1-phosphate => dTDP-glucose. dTTP + D-Glucose 1-phosphate <=> Diphosphate + dTDP-glucose (R02328, EC 2.7.7.24). Catalysed by glucose-1-phosphate thymidylyltransferase: wgaG (SM2011_b21324).
(2) dTDP-glucose => dTDP-4-oxo-6-deoxy-D-glucose. dTDP-glucose <=> dTDP-4-oxo-6-deoxy-D-glucose + H2O (R06513, EC 4.2.1.46). Catalysed by dTDP-glucose 4,6-dehydratase: wgaI (SM2011_b21326).
(3) dTDP-4-oxo-6-deoxy-D-glucose <=> dTDP-4-dehydro-beta-L-rhamnose (R06514, EC 5.1.3.13). Catalysed by dTDP-4-dehydrorhamnose 3,5-epimerase: wgaH (SM2011_b21325), rmlC (SM2011_b21428).
(4) dTDP-4-dehydro-beta-L-rhamnose => dTDP-L-rhamnose. dTDP-L-rhamnose + NADP+ <=> dTDP-4-dehydro-beta-L-rhamnose + NADPH + H+ (R02777, EC 1.1.1.133). Catalysed by dTDP-4-dehydrorhamnose reductase: wgaJ (SM2011_b21327).

## UDP-Glc biosynthesis, Glc => UDP-Glc (module M00549, complete in this genome)
(1) alpha-D-Glucose => alpha-D-Glucose 6-phosphate. ATP + alpha-D-Glucose <=> ADP + alpha-D-Glucose 6-phosphate (R01786, EC 2.7.1.2). Catalysed by glucokinase: glk (SM2011_c02835).
(2) alpha-D-Glucose 6-phosphate => D-Glucose 1-phosphate. D-Glucose 1-phosphate <=> alpha-D-Glucose 6-phosphate (R00959, EC 5.4.2.2). Catalysed by phosphoglucomutase: pgm (SM2011_c03925); phosphomannomutase / phosphoglucomutase: manB (SM2011_b21081).
(3) D-Glucose 1-phosphate => UDP-glucose. UTP + D-Glucose 1-phosphate <=> Diphosphate + UDP-glucose (R00289, EC 2.7.7.9). Catalysed by UTP--glucose-1-phosphate uridylyltransferase: exoN (SM2011_b20960), exoN2 (SM2011_c04023).

## UDP-Xyl/L-Ara biosynthesis, UDP-Glc => UDP-Xyl => UDP-L-Ala (module M00997, complete in this genome)
(1) UDP-glucose => UDP-glucuronate. UDP-glucose + H2O + 2 NAD+ <=> UDP-glucuronate + 2 NADH + 2 H+ (R00286, EC 1.1.1.22). Catalysed by UDPglucose 6-dehydrogenase: rkpK (SM2011_c02641).
(2) UDP-glucuronate => UDP-D-xylose. UDP-glucuronate <=> UDP-D-xylose + CO2 (R01384, EC 4.1.1.35). Catalysed by UDP-glucuronate decarboxylase: rmlB (SM2011_b20239), uxs1 (SM2011_b20458), SM2011_b21052.
(3) UDP-D-xylose <=> UDP-L-arabinose. UDP-L-arabinose <=> UDP-D-xylose (R01473, EC 5.1.3.5). Catalysed by UDP-arabinose 4-epimerase: uxe (SM2011_b20459).

## CMP-KDO biosynthesis, ribulose-5P => CMP-KDO (module M00063, partly present)
(1) D-Ribulose 5-phosphate => D-Arabinose 5-phosphate. D-Arabinose 5-phosphate <=> D-Ribulose 5-phosphate (R01530, EC 5.3.1.13). Catalysed by arabinose-5-phosphate isomerase: kpsF1 (SM2011_b20809), kpsF2 (SM2011_b20830), kpsF3 (SM2011_c02268).
(2) D-Arabinose 5-phosphate => 3-Deoxy-D-manno-octulosonate 8-phosphate. 3-Deoxy-D-manno-octulosonate 8-phosphate + Orthophosphate <=> Phosphoenolpyruvate + D-Arabinose 5-phosphate + H2O (R03254, EC 2.5.1.55). Catalysed by 2-dehydro-3-deoxyphosphooctonate aldolase (KDO 8-P synthase): kdsA (SM2011_c01027).
(3) 3-Deoxy-D-manno-octulosonate 8-phosphate => 3-Deoxy-D-manno-octulosonate. Reaction R03350. No gene is listed for this step.
(4) 3-Deoxy-D-manno-octulosonate => CMP-3-deoxy-D-manno-octulosonate. CTP + 3-Deoxy-D-manno-octulosonate <=> Diphosphate + CMP-3-deoxy-D-manno-octulosonate (R03351, EC 2.7.7.38). Catalysed by 3-deoxy-manno-octulosonate cytidylyltransferase (CMP-KDO synthetase): kdsB (SM2011_c02898).

## CDP-Tyv biosynthesis, Glc-1P => CDP-Par => CDP-Tyv (module M01029, partly present)
(1) D-Glucose 1-phosphate => CDP-glucose. CTP + D-Glucose 1-phosphate <=> Diphosphate + CDP-glucose (R00956, EC 2.7.7.33). Catalysed by glucose-1-phosphate cytidylyltransferase: SM2011_b21059, ddhA (SM2011_b21416).
(2) CDP-glucose => CDP-4-dehydro-6-deoxy-D-glucose. CDP-glucose <=> CDP-4-dehydro-6-deoxy-D-glucose + H2O (R02426, EC 4.2.1.45). Catalysed by CDP-glucose 4,6-dehydratase: ddhB (SM2011_b21417).
(3) CDP-4-dehydro-6-deoxy-D-glucose => CDP-4-dehydro-3,6-dideoxy-D-glucose. Reaction R03391 or R03392. No gene is listed for this step.
(4) CDP-4-dehydro-3,6-dideoxy-D-glucose => CDP-3,6-dideoxy-D-glucose. Reaction R04265. No gene is listed for this step.
(5) CDP-3,6-dideoxy-D-glucose <=> CDP-3,6-dideoxy-D-mannose (R04266, EC 5.1.3.10). Catalysed by CDP-paratose 2-epimerase: tyv (SM2011_b20244).

## UDP-MurNAc biosynthesis, anhMurNAc => UDP-MurNAc (module M00996, partly present)
(1) 1,6-Anhydro-N-acetyl-beta-muramate => N-Acetylmuramic acid 6-phosphate. ATP + 1,6-Anhydro-N-acetyl-beta-muramate + H2O <=> ADP + N-Acetylmuramic acid 6-phosphate (R12755, EC 2.7.1.170). Catalysed by anhydro-N-acetylmuramic acid kinase: anmK (SM2011_c00527).
(2) N-Acetylmuramic acid 6-phosphate => N-Acetylmuramate. Reaction R11785. No gene is listed for this step.
(3) N-Acetylmuramate => N-Acetylmuramic acid alpha-1-phosphate. N-Acetylmuramate + ATP <=> N-Acetylmuramic acid alpha-1-phosphate + ADP (R11024, EC 2.7.1.221). Catalysed by N-acetylmuramate 1-kinase: SM2011_c02757.
(4) N-Acetylmuramic acid alpha-1-phosphate => UDP-N-acetylmuramate. N-Acetylmuramic acid alpha-1-phosphate + UTP <=> UDP-N-acetylmuramate + Diphosphate (R11025, EC 2.7.7.99). Catalysed by N-acetyl-alpha-D-muramate 1-phosphate uridylyltransferase: SM2011_c02758.

## GDP-Man biosynthesis, Fru-6P => GDP-Man (module M01000, partly present)
(1) D-Fructose 6-phosphate <=> D-Mannose 6-phosphate. D-Mannose 6-phosphate <=> D-Fructose 6-phosphate (R00772, EC 5.3.1.8). Catalysed by mannose-6-phosphate isomerase: pmi (SM2011_c03111).
(2) D-Mannose 6-phosphate <=> D-Mannose 1-phosphate (R01818, EC 5.4.2.8). Catalysed by phosphomannomutase / phosphoglucomutase: manB.
(3) D-Mannose 1-phosphate => GDP-mannose. Reaction R00885. No gene is listed for this step.

## Further reactions
* UDP-N-acetyl-alpha-D-glucosamine => UDP-N-acetyl-2-amino-2-deoxy-D-glucuronate. UDP-N-acetyl-alpha-D-glucosamine + 2 NAD+ + H2O <=> UDP-N-acetyl-2-amino-2-deoxy-D-glucuronate + 2 NADH + 2 H+ (R00421, EC 1.1.1.136). Catalysed by UDP-N-acetyl-D-glucosamine dehydrogenase: SM2011_b21051, SM2011_b21256.
* UDP-N-acetyl-2-amino-2-deoxy-D-glucuronate => UDP-2-acetamido-2-deoxy-alpha-D-ribo-hex-3-uluronate. UDP-N-acetyl-2-amino-2-deoxy-D-glucuronate + NAD+ <=> UDP-2-acetamido-2-deoxy-alpha-D-ribo-hex-3-uluronate + NADH + H+ (R10140, EC 1.1.1.335). Catalysed by UDP-N-acetyl-2-amino-2-deoxyglucuronate dehydrogenase: SM2011_b21355.
* N-Acetyl-D-glucosamine => N-Acetyl-D-glucosamine 6-phosphate. ATP + N-Acetyl-D-glucosamine <=> ADP + N-Acetyl-D-glucosamine 6-phosphate (R01201, EC 2.7.1.59). Catalysed by N-acetylglucosamine kinase: SM2011_c02880.
* UDP-glucuronate <=> UDP-D-galacturonate (R01385, EC 5.1.3.6). Catalysed by UDP-glucuronate 4-epimerase: lpsL (SM2011_c02640).
* UDP-glucose <=> UDP-alpha-D-galactose (R00291, EC 5.1.3.2). Catalysed by UDP-glucose 4-epimerase: exoB (SM2011_b20942), SM2011_c00430, galE (SM2011_c02252).
* D-Glucose 1-phosphate => ADP-glucose. ATP + D-Glucose 1-phosphate <=> Diphosphate + ADP-glucose (R00948, EC 2.7.7.27). Catalysed by glucose-1-phosphate adenylyltransferase: glgC (SM2011_c03923).
* dTDP-6-deoxy-beta-L-talose <=> dTDP-L-rhamnose (R10279, EC 5.1.3.25). Catalysed by dTDP-L-rhamnose 4-epimerase: SM2011_b20245.
* alpha-D-Glucose 6-phosphate <=> D-Fructose 6-phosphate (R13199, EC 5.3.1.9). Catalysed by glucose-6-phosphate isomerase: pgi (SM2011_c02163).
* UDP-glucose => UDP-6-sulfoquinovose. UDP-glucose + Sulfite <=> UDP-6-sulfoquinovose + H2O (R05775, EC 3.13.1.1). Catalysed by UDP-sulfoquinovose synthase: sqdB (SM2011_c03961).
* N-Acetyl-D-glucosamine => N-Acetyl-alpha-D-glucosamine 1-phosphate. N-Acetyl-D-glucosamine + ATP <=> N-Acetyl-alpha-D-glucosamine 1-phosphate + ADP (R08968, EC 2.7.1.162, 2.7.1.-). Catalysed by N-acetylmuramate 1-kinase: SM2011_c02757.
* D-Fructose => D-Fructose 6-phosphate. ATP + D-Fructose <=> ADP + D-Fructose 6-phosphate (R00760, EC 2.7.1.4). Catalysed by fructokinase: frk (SM2011_c02164), mak (SM2011_c03109).

## Modules complete in this genome
* UDP-Glc biosynthesis, Glc => UDP-Glc (M00549)
* dTDP-L-Rha biosynthesis, Glc-1P => dTDP-L-Rha (M00793)
* UDP-GlcNAc biosynthesis, prokaryotes, Fru-6P => UDP-GlcNAc (M00909)
* UDP-MurNAc biosynthesis, Fru-6P => UDP-MurNAc (M00995)
* UDP-Xyl/L-Ara biosynthesis, UDP-Glc => UDP-Xyl => UDP-L-Ala (M00997)
* UDP-GlcA/GalA biosynthesis, UDP-Glc => UDP-GlcA => UDP-GalA (M00999)
